Phosphatidylcholine Biosynthesis PC(18:3(6Z,9Z,12Z)/18:1(9Z)) (SMP0131001, PW132669)

Organism: Mus musculus
Category: Metabolite Pathway / Metabolic
Propagated by homology from PW015354

Reactions among these elements:
1. Ethanolamine + Adenosine triphosphate => O-Phosphoethanolamine + Adenosine diphosphate + Hydrogen Ion; catalysed by Choline/ethanolamine kinase (Chka)
2. Cytidine triphosphate + O-Phosphoethanolamine => Pyrophosphate + CDP-ethanolamine; catalysed by Ethanolamine-phosphate cytidylyltransferase (Pcyt2)
3. CDP-ethanolamine + DG(18:3(6Z,9Z,12Z)/18:1(9Z)/0:0) => Cytidine monophosphate + PE(18:3(6Z,9Z,12Z)/18:1(9Z)); catalysed by Choline/ethanolaminephosphotransferase
4. S-Adenosylmethionine + PE(18:3(6Z,9Z,12Z)/18:1(9Z)) => S-Adenosylhomocysteine + PE-NMe(18:3(6Z,9Z,12Z)/18:1(9Z)); catalysed by Phosphatidylethanolamine N-methyltransferase
5. PE-NMe(18:3(6Z,9Z,12Z)/18:1(9Z)) + S-Adenosylmethionine => PE-NMe2(18:3(6Z,9Z,12Z)/18:1(9Z)) + S-Adenosylhomocysteine; catalysed by Phosphatidylethanolamine N-methyltransferase
6. S-Adenosylmethionine + PE-NMe2(18:3(6Z,9Z,12Z)/18:1(9Z)) => S-Adenosylhomocysteine + PC(18:3(6Z,9Z,12Z)/18:1(9Z)); catalysed by Phosphatidylethanolamine N-methyltransferase
7. Choline + Adenosine triphosphate => Phosphorylcholine + Adenosine diphosphate; catalysed by Choline/ethanolamine kinase (Chka)
8. Phosphorylcholine + Cytidine triphosphate + Hydrogen Ion => CDP-Choline + Pyrophosphate; catalysed by Choline-phosphate cytidylyltransferase (Pcyt1a)
9. CDP-Choline + DG(18:3(6Z,9Z,12Z)/18:1(9Z)/0:0) => Cytidine monophosphate + Hydrogen Ion + PC(18:3(6Z,9Z,12Z)/18:1(9Z)); catalysed by Choline/ethanolaminephosphotransferase
10. PS(18:3(6Z,9Z,12Z)/18:1(9Z)) => PE(18:3(6Z,9Z,12Z)/18:1(9Z)) + Carbon dioxide; catalysed by Phosphatidylserine decarboxylase

Proteins:
Ethanolamine-phosphate cytidylyltransferase (Pcyt2, Q922E4); Phosphatidylethanolamine N-methyltransferase (Pemt, Q61907); Phosphatidylethanolamine N-methyltransferase (Pemt, Q8R0I1); Choline-phosphate cytidylyltransferase; Choline/ethanolamine kinase; Choline/EthanolaminePhosphoTransferase

Genes in the diagram:
Chka, Cept1

Metabolites:
Adenosine diphosphate; Adenosine triphosphate; Carbon dioxide; CDP-Choline; CDP-ethanolamine; Choline; Cytidine monophosphate; Cytidine triphosphate; DG(18:3(6Z,9Z,12Z)/18:1(9Z)/0:0); Ethanolamine; Hydrogen Ion; O-Phosphoethanolamine; PC(18:3(6Z,9Z,12Z)/18:1(9Z)); PE(18:3(6Z,9Z,12Z)/18:1(9Z)); PE-NMe(18:3(6Z,9Z,12Z)/18:1(9Z)); PE-NMe2(18:3(6Z,9Z,12Z)/18:1(9Z)); Phosphorylcholine; PS(18:3(6Z,9Z,12Z)/18:1(9Z)); Pyrophosphate; S-Adenosylhomocysteine; S-Adenosylmethionine

Description:
Phosphatidylcholines (PC) are a class of phospholipids that incorporate a phosphocholine headgroup into a diacylglycerol backbone. They are the most abundant phospholipid in eukaryotic cell membranes and has both structural and signalling roles. In eukaryotes, there exist two phosphatidylcholine biosynthesis pathways: the Kennedy pathway and the methylation pathway. The Kennedy pathway begins with the direct phosphorylation of free choline into phosphocholine followed by conversion into CDP-choline and subsequently phosphatidylcholine. It is the major synthesis route in animals. The methylation pathway involves the 3 successive methylations of phosphatidylethanolamine to form phosphatidylcholine. The first reaction of the Kennedy pathway involves the cytosol-localized enzyme choline/ethanolamine kinase catalyzing the conversion of choline into phosphocholine. Second, choline-phosphate cytidylyltransferase, localized to the endoplasmic reticulum membrane, catalyzes the conversion of phosphocholine to CDP-choline. Last, choline/ethanolaminephosphotransferase catalyzes phosphatidylcholine biosynthesis from CDP-choline. It requires either magnesium or manganese ions as cofactors. A parallel Kennedy pathway forms phosphatidylethanolamine from ethanolamine - the only difference being a different enzyme, ethanolamine-phosphate cytidylyltransferase, catalyzing the second step. Phosphatidylethanolamine is also synthesized from phosphatidylserine in the mitochondrial membrane by phosphatidylserine decarboxylase. Phosphatidylethanolamine funnels into the methylation pathway in which phosphatidylethanolamine N-methyltransferase (PEMT) then catalyzes three sequential N-methylation steps to convert phosphatidylethanolamine to phosphatidylcholine. PEMT uses S-adenosyl-L-methionine as a methyl donor.

References:
PMID 8307580, PMID 7918629, PMID 9148929, PMID 15489334, PMID 21183079, PMID 9714798, PMID 10706593, PMID 19468303